MetaCyc:gluconeogenesis I in Arabidopsis thaliana
Subsystem of Model Exported from COBRA Toolbox (emilpaulitz/PCM), a genome-scale metabolic model of Arabidopsis thaliana. It holds 10 reactions and 21 genes.

1. (S)-Malate:NADP+ oxidoreductase(oxaloacetate-decarboxylating), EC 1.1.1.40
   Nicotinamide adenine dinucleotide phosphate + Malate => Nicotinamide adenine dinucleotide phosphate - reduced + CO2, carbon dioxide + Pyruvate  (chloroplast)
   Genes: IHE45_17G036900

2. ATP:pyruvate,water phosphotransferase, EC 2.7.9.2
   H2O, water + Adenosine 5-triphosphate + Pyruvate => Orthophosphate + Adenosine 5-monophosphate + Phosphoenolpyruvate + 2 H+, proton  (chloroplast)
   Genes: GRMZM2G412611_T01.CDS
   Note: Evidence and GPR from Uniprot or BRENDA

3. 2-phospho-D-glycerate hydro-lyase (phosphoenolpyruvate-forming), EC 4.2.1.11
   2-Phosphoglycerate <=> H2O, water + Phosphoenolpyruvate  (chloroplast)
   Genes: IHE45_09G039200 or lcl_JAFBII010000009.1_prot_KAH7672202.1_568 or lcl_JAFBII010000009.1_prot_KAH7672203.1_569

4. D-Fructose-1,6-bisphosphate 1-phosphohydrolase, EC 3.1.3.11
   H2O, water + Fructose 1,6-bisphosphate => Orthophosphate + 2 H+, proton + D-Fructose 6-phosphate  (chloroplast)
   Genes: IHE45_12G000200 or lcl_JAFBII010000012.1_prot_KAH7666500.1_3 or lcl_JAFBII010000012.1_prot_KAH7666501.1_2

5. (S)-malate:NAD+ oxidoreductase, EC 1.1.1.37
   Nicotinamide adenine dinucleotide + Malate <=> Nicotinamide adenine dinucleotide - reduced + Oxaloacetate + H+, proton  (chloroplast)
   Genes: IHE45_05G219100 or IHE45_19G024900

6. D-fructose-1,6-bisphosphate D-glyceraldehyde-3-phosphate-lyase (glycerone-phosphate-forming), EC 4.1.2.13
   Fructose 1,6-bisphosphate <=> 4 H+, proton + Dihydroxyacetone phosphate + Glyceraldehyde 3-phosphate  (chloroplast)
   Genes: IHE45_05G030900 or IHE45_10G075100 or IHE45_17G098000 or lcl_JAFBII010000010.1_prot_KAH7671171.1_1113 or lcl_JAFBII010000017.1_prot_KAH7658583.1_1459

7. D-glyceraldehyde-3-phosphate aldose-ketose-isomerase, EC 5.3.1.1
   Glyceraldehyde 3-phosphate <=> Dihydroxyacetone phosphate  (chloroplast)
   Genes: IHE45_14G142800

8. alpha-D-Glucose 6-phosphate ketol-isomerase, EC 5.3.1.9
   alpha-D-Glucose 6-phosphate <=> D-Fructose 6-phosphate  (chloroplast)
   Genes: IHE45_18G014200

9. ATP:3-phospho-D-glycerate 1-phosphotransferase, EC 2.7.2.3
   Adenosine 5-triphosphate + 3-Phosphoglycerate <=> Adenosine 5-diphosphate + 3-Phospho-D-glyceroyl phosphate  (chloroplast)
   Genes: IHE45_15G097900 or lcl_JAFBII010000006.1_prot_KAH7679113.1_618 or lcl_JAFBII010000015.1_prot_KAH7661951.1_1398 or lcl_JAFBII010000019.1_prot_KAH7654507.1_2324

10. (S)-malate:NAD+ oxidoreductase (decarboxylating), EC 1.1.1.38, 1.1.1.39
   Nicotinamide adenine dinucleotide + Malate => Nicotinamide adenine dinucleotide - reduced + CO2, carbon dioxide + Pyruvate  (chloroplast)
   Note: Imported from aragem model, gpr from Uniprot